MetaCyc:glycolysis II (from fructose 6-phosphate) in Arabidopsis thaliana
Subsystem of Model Exported from COBRA Toolbox (emilpaulitz/PCM), a genome-scale metabolic model of Arabidopsis thaliana. It holds 9 reactions and 36 genes.

- 2-Phosphoglycerate <-> H2O, water + Phosphoenolpyruvate in the chloroplast. 2-phospho-D-glycerate hydro-lyase (phosphoenolpyruvate-forming) (EC 4.2.1.11), encoded by LOC113298480 or LOC113303002 or lcl_NC_039364.1_prot_XP_026403029.1_3907 or lcl_NC_039365.1_prot_XP_026407762.1_3839. Rhea 10164, 10165; KEGG R00658; MetaNetX MNXR97932.
- H2O, water + Fructose 1,6-bisphosphate -> Orthophosphate + 2 H+, proton + D-Fructose 6-phosphate in the chloroplast. D-Fructose-1,6-bisphosphate 1-phosphohydrolase (EC 3.1.3.11), encoded by LOC113311230 or LOC113314464 or lcl_NC_039360.1_prot_XP_026460077.1_52 or lcl_NC_039364.1_prot_XP_026400265.1_6328 or lcl_NC_039366.1_prot_XP_026419042.1_567. Rhea 11064, 11065; KEGG R00762; MetaNetX MNXR147046.
- Adenosine 5-triphosphate + H+, proton + D-Fructose 6-phosphate -> Adenosine 5-diphosphate + Fructose 1,6-bisphosphate in the chloroplast. ATP:D-fructose-6-phosphate 1-phosphotransferase (EC 2.7.1.11), encoded by LOC113275949 or LOC113281634. Rhea 16109, 16110; KEGG R00756; MetaNetX MNXR145952.
- Adenosine 5-triphosphate + 3-Phosphoglycerate <-> Adenosine 5-diphosphate + 3-Phospho-D-glyceroyl phosphate in the chloroplast. ATP:3-phospho-D-glycerate 1-phosphotransferase (EC 2.7.2.3), encoded by LOC113279948 or LOC113290047 or lcl_NC_039358.1_prot_XP_026384369.1_616 or lcl_NC_039358.1_prot_XP_026418041.1_6315 or lcl_NC_039358.1_prot_XP_026427371.1_8251 or lcl_NC_039363.1_prot_XP_026395336.1_5875. Rhea 14801, 14802; KEGG R01512; MetaNetX MNXR191159.
- Adenosine 5-diphosphate + Phosphoenolpyruvate + H+, proton -> Adenosine 5-triphosphate + Pyruvate in the chloroplast. Pyr kinase (EC 2.7.1.40), encoded by (PKp3 [At1g32440] and lcl_NC_039359.1_prot_XP_026446591.1_962) or (lcl_NC_039359.1_prot_XP_026446591.1_962 and PKP-BETA1 [At5g52920]). Rhea 18157, 18158; KEGG R00200; MetaNetX MNXR103371.
- H2O, water + Adenosine 5-triphosphate + Pyruvate -> Orthophosphate + Adenosine 5-monophosphate + Phosphoenolpyruvate + 2 H+, proton in the chloroplast. ATP:pyruvate,water phosphotransferase (EC 2.7.9.2), encoded by GRMZM2G412611_T01.CDS. Rhea 11364, 11365; KEGG R00199; MetaNetX MNXR103140. Evidence and GPR from Uniprot or BRENDA
- Nicotinamide adenine dinucleotide + Orthophosphate + Glyceraldehyde 3-phosphate <-> Nicotinamide adenine dinucleotide - reduced + H+, proton + 3-Phospho-D-glyceroyl phosphate in the chloroplast. D-glyceraldehyde-3-phosphate:NAD+ oxidoreductase (phosphorylating) (EC 1.2.1.12, 1.2.1.59), encoded by lcl_NC_039358.1_prot_XP_026399398.1_3305 or lcl_NC_039363.1_prot_XP_026391814.1_1353. Rhea 10300, 10301; KEGG R01061; MetaNetX MNXR191943.
- Fructose 1,6-bisphosphate <-> 4 H+, proton + Dihydroxyacetone phosphate + Glyceraldehyde 3-phosphate in the chloroplast. D-fructose-1,6-bisphosphate D-glyceraldehyde-3-phosphate-lyase (glycerone-phosphate-forming) (EC 4.1.2.13), encoded by LOC113309123 or LOC113321482 or LOC113349801 or LOC113357679 or lcl_NC_039359.1_prot_XP_026449627.1_5826 or lcl_NC_039360.1_prot_XP_026456902.1_4520 or lcl_NC_039366.1_prot_XP_026413327.1_5552 or lcl_NC_039368.1_prot_XP_026425182.1_2218. Rhea 14729, 14730; KEGG R01068; MetaNetX MNXR153519.
- Glyceraldehyde 3-phosphate <-> Dihydroxyacetone phosphate in the chloroplast. D-glyceraldehyde-3-phosphate aldose-ketose-isomerase (EC 5.3.1.1), encoded by LOC113288868 or LOC113290301 or lcl_NC_039358.1_prot_XP_026395704.1_2475 or lcl_NC_039363.1_prot_XP_026393786.1_3897 or lcl_NC_039363.1_prot_XP_026393787.1_3898. Rhea 18585, 18586; KEGG R01015; MetaNetX MNXR146574.